Cardiolipin Biosynthesis CL(i-12:0/i-13:0/a-21:0/i-21:0)[rac] (SMP0557582)

Organism: Bos taurus
Category: Metabolite Pathway / Metabolic
Propagated by homology from SMP0382285

Summary:
Cardiolipin (CL) is an important component of the inner mitochondrial membrane where it constitutes about 20% of the total lipid composition. It is essential for the optimal function of numerous enzymes that are involved in mitochondrial energy metabolism (Wikipedia). Cardiolipin biosynthesis occurs mainly in the mitochondria, but there also exists an alternative synthesis route for CDP-diacylglycerol that takes place in the endoplasmic reticulum. This second route may supplement this pathway. All membrane-localized enzymes are coloured dark green in the image. First, dihydroxyacetone phosphate (or glycerone phosphate) from glycolysis is used by the cytosolic enzyme glycerol-3-phosphate dehydrogenase [NAD(+)] to synthesize sn-glycerol 3-phosphate. Second, the mitochondrial outer membrane enzyme glycerol-3-phosphate acyltransferase esterifies an acyl-group to the sn-1 position of sn-glycerol 3-phosphate to form 1-acyl-sn-glycerol 3-phosphate (lysophosphatidic acid or LPA). Third, the enzyme 1-acyl-sn-glycerol-3-phosphate acyltransferase converts LPA into phosphatidic acid (PA or 1,2-diacyl-sn-glycerol 3-phosphate) by esterifying an acyl-group to the sn-2 position of the glycerol backbone. PA is then transferred to the inner mitochondrial membrane to continue cardiolipin synthesis. Fourth, magnesium-dependent phosphatidate cytidylyltransferase catalyzes the conversion of PA into CDP-diacylglycerol. Fifth, CDP-diacylglycerol--glycerol-3-phosphate 3-phosphatidyltransferase synthesizes phosphatidylglycerophosphate (PGP). Sixth, phosphatidylglycerophosphatase and protein-tyrosine phosphatase dephosphorylates PGP to form phosphatidylglycerol (PG). Last, cardiolipin synthase catalyzes the synthesis of cardiolipin by transferring a phosphatidyl group from a second CDP-diacylglycerol to PG. It requires a divalent metal cation cofactor.

Reactions among these elements:
1. Dihydroxyacetone phosphate + NADH => Glycerol 3-phosphate + NAD; enzyme: Glycerol-3-phosphate dehydrogenase [NAD(+)], cytoplasmic (GPD1)
2. Isododecanoyl-CoA + Glycerol 3-phosphate => Coenzyme A + LysoPA(i-12:0/0:0); enzyme: Glycerol-3-phosphate acyltransferase
3. LysoPA(i-12:0/0:0) + Isotridecanoyl-CoA => PA(i-12:0/i-13:0) + Coenzyme A; enzyme: 1-Acyl-sn-glycerol-3-phosphate acyltransferase epsilon
4. Cytidine triphosphate + PA(i-12:0/i-13:0) => Pyrophosphate + CDP-DG(i-12:0/i-13:0); enzyme: Phosphatidate cytidylyltransferase 2
5. CDP-DG(i-12:0/i-13:0) + Glycerol 3-phosphate => PGP(i-12:0/i-13:0) + Cytidine monophosphate; enzyme: CDP-diacylglycerol--glycerol-3-phosphate 3-phosphatidyltransferase, mitochondrial

Proteins:
Glycerol-3-phosphate dehydrogenase [NAD(+)], cytoplasmic (GPD1, Q5EA88); Glycerol-3-phosphate dehydrogenase [NAD(+)], cytoplasmic (GPD1, Q2HJE6); Phosphatidate cytidylyltransferase 2 (CDS2, A0JNC1); CDP-diacylglycerol--glycerol-3-phosphate 3-phosphatidyltransferase, mitochondrial (PGS1, Q2KJ28); Glycerol-3-phosphate acyltransferase; 1-Acyl-sn-glycerol-3-phosphate acyltransferase epsilon; Phosphatidylglycerophosphatase and protein-tyrosine phosphatase 1; Cardiolipin synthase

Genes in the diagram:
GPAM, AGPAT4, PTPMT1, CRLS1

Metabolites:
CDP-DG(a-21:0/i-21:0); CDP-DG(i-12:0/i-13:0); Coenzyme A; Cytidine monophosphate; Cytidine triphosphate; Dihydroxyacetone phosphate; Glycerol 3-phosphate; Hydrogen Ion; Isododecanoyl-CoA; Isotridecanoyl-CoA; LysoPA(i-12:0/0:0); NAD; NADH; PA(i-12:0/i-13:0); PG(16:0/16:0); PGP(i-12:0/i-13:0); Phosphate; Pyrophosphate; Water

References:
PMID 16305752, PMID 16276094, PMID 19393038